One subsystem of YT_bin_21_pep (JianfengLiu1/Biohydrogen_GEMs_iMeta), a genome-scale metabolic model of an organism or community that the file does not name: 12 reactions and 6 genes.
The model file names no subsystems; reactions are grouped by the subsystem or pathway that their identifiers have in BiGG, VMH, KEGG or MetaCyc, so a group may be only a fragment of its pathway.

1. Aspartate-semialdehyde dehydrogenase, EC 1.2.1.11
   L-Aspartate 4-semialdehyde + NADP+ + Phosphate ⇌ 4-Phospho-L-aspartate + H+ + NADPH  (cytosol)
   Rhea 24284, 24285; KEGG R02291; MetaNetX MNXR96039

2. Aspartate kinase, EC 2.7.2.4
   L-Aspartate + ATP ⇌ 4-Phospho-L-aspartate + ADP  (cytosol)
   Genes: YT_bin_21_GM001268
   Rhea 23776, 23777; KEGG R00480; MetaNetX MNXR96085

3. L-allo-threonine dehydrogenase, EC 1.1.1.381
   L-Allo-threonine + NADP+ ⇌ L-2-Amino-3-oxobutanoate + H+ + NADPH  (cytosol)
   Rhea 30055, 30056; KEGG R10851; MetaNetX MNXR96121

4. Dihydrodipicolinate synthase
   L-Aspartate 4-semialdehyde + Pyruvate → 2,3-Dihydrodipicolinate + 2 H2O + H+  (cytosol)
   Rhea 14845, 14846; MetaNetX MNXR125801

5. Dihydrodipicolinate reductase (NADPH), EC 1.3.1.26
   2,3-Dihydrodipicolinate + H+ + NADPH → NADP+ + 2,3,4,5-Tetrahydrodipicolinate  (cytosol)
   Genes: YT_bin_21_GM000443
   MetaNetX MNXR134418

6. Tetrahydrodipicolinate succinylase, EC 2.3.1.117
   H2O + Succinyl-CoA + 2,3,4,5-Tetrahydrodipicolinate → CoA + N-Succinyl-2-L-amino-6-oxoheptanedioate  (cytosol)
   Genes: YT_bin_21_GM001079
   Rhea 17325, 17326; KEGG R04365; MetaNetX MNXR104806

7. Succinyldiaminopimelate transaminase, EC 2.6.1.17
   2-Oxoglutarate + N-Succinyl-LL-2,6-diaminoheptanedioate ⇌ L-Glutamate + N-Succinyl-2-L-amino-6-oxoheptanedioate  (cytosol)
   Rhea 11960, 11961; KEGG R04475; MetaNetX MNXR104301

8. Succinyl-diaminopimelate desuccinylase, EC 3.5.1.18
   H2O + N-Succinyl-LL-2,6-diaminoheptanedioate → LL-2,6-Diaminoheptanedioate + Succinate  (cytosol)
   Rhea 22608, 22609; KEGG R02734; MetaNetX MNXR104300

9. Diaminopimelate epimerase, EC 5.1.1.7
   LL-2,6-Diaminoheptanedioate ⇌ Meso-2,6-Diaminoheptanedioate  (cytosol)
   Rhea 15393, 15394; KEGG R02735; MetaNetX MNXR97143

10. Diaminopimelate decarboxylase, EC 4.1.1.20
   Meso-2,6-Diaminoheptanedioate + H+ → CO2 + L-Lysine  (cytosol)
   Genes: YT_bin_21_GM000942
   Rhea 15101, 15102; KEGG R00451; MetaNetX MNXR97141

11. Threonine aldolase, EC 4.1.2.48, 4.1.2.5
   L-Threonine → Acetaldehyde + Glycine  (cytosol)
   Genes: YT_bin_21_GM000457 or YT_bin_21_GM001039
   Rhea 19625, 19626; KEGG R00751; MetaNetX MNXR104833

12. L-allo-Threonine Aldolase
   L-Allo-threonine → Acetaldehyde + Glycine  (cytosol)
   Genes: YT_bin_21_GM000457

Subsystem: Threonine and Lysine Metabolism